Gut microbiome atlas model msp_0713: Drug metabolism - other enzymes
Organism: [Clostridium] citroniae (metagenomic species pangenome msp_0713)
10 reactions.
The model file names no subsystems; reactions are grouped by the subsystem or pathway that their identifiers have in BiGG, VMH, KEGG or MetaCyc, so a group may be only a fragment of its pathway.

1. 5,6-dihydro-5-fluorouracil amidohydrolase, EC 3.5.2.2
   H2O + 5-Fluorodihydrouracil → H+ + 2-Fluoro-3-ureidopropionic acid  (cytosol)

2. 5-fluorouridine:phosphate alpha-D-ribosyltransferase, EC 2.4.2.3
   Ribose 1-phosphate + 5-FU ⇌ Phosphate + H+ + 5-Fluorouridine  (cytosol)

3. ATP:5-fluorouridine 5'-phosphotransferase, EC 2.7.1.48
   ATP + 5-Fluorouridine ⇌ ADP + 5-Fluorouridine monophosphate  (cytosol)

4. 5-fluorouridine monophosphate:diphosphate, EC 2.4.2.10
   PRPP + 5-FU → PPi + 5-Fluorouridine monophosphate  (cytosol)

5. 6-thioinosine 5'-monophosphate:diphosphate, EC 2.4.2.8
   PRPP + Mercaptopurine ⇌ PPi + 6-Thioinosine 5'-monophosphate  (cytosol)

6. 6-thioinosine 5'-monophosphate:NAD+ oxidoreductase, EC 1.1.1.205
   H2O + NAD + 6-Thioinosine 5'-monophosphate ⇌ NADH + H+ + 6-Thioxanthine 5'-monophosphate  (cytosol)

7. 6-methylthiopurine 5'-monophosphate ribonucleotide:diphosphate, EC 2.4.2.8
   PRPP + 6-Methylmercaptopurine → PPi + 6-Methylthioinosine-5'-monophosphate  (cytosol)

8. 6-thioguanosine monophosphate:diphosphate, EC 2.4.2.8
   PRPP + Thioguanine ⇌ PPi + 6-Thioguanosine monophosphate  (cytosol)

9. 6-thioxanthine 5'-monophosphate:L-glutamine amido-ligase, EC 6.3.5.2
   PPi + AMP + L-Glutamate + H+ + 6-Thioguanosine monophosphate → H2O + ATP + L-Glutamine + 6-Thioxanthine 5'-monophosphate  (cytosol)

10. SN38 glucuronide glucuronosohydrolase, EC 3.2.1.31
   H2O + SN-38G → Glucuronate + SN-38  (cytosol)